1235790.0 (lanl/friendlyNets): Pentose phosphate pathway
Organism: Eubacterium sp. 14-2
12 reactions and 17 genes.
The model file names no subsystems; reactions are grouped by the subsystem or pathway that their identifiers have in BiGG, VMH, KEGG or MetaCyc, so a group may be only a fragment of its pathway.

- 2-keto-3-deoxygluconate + ATP → ADP + H+ + 2-Keto-3-deoxy-6-phosphogluconate in the cytosol. ATP:2-dehydro-3-deoxy-D-gluconate 6-phosphotransferase (EC 2.7.1.178, 2.7.1.45), encoded by EOT26872.1.
- 2-Keto-3-deoxy-6-phosphogluconate ⇌ Pyruvate + Glyceraldehyde3-phosphate in the cytosol. 2-dehydro-3-deoxy-D-gluconate-6-phosphate D-glyceraldehyde-3-phosphate-lyase (EC 4.1.2.-, 4.1.2.14), encoded by EOT26871.1.
- Glyceraldehyde3-phosphate + Sedoheptulose7-phosphate ⇌ D-fructose-6-phosphate + D-Erythrose4-phosphate in the cytosol. sedoheptulose-7-phosphate:D-glyceraldehyde-3-phosphate glyceronetransferase (EC 2.2.1.2), encoded by EOT28757.1 or EOT23451.1.
- deoxyribose-5-phosphate ⇌ Acetaldehyde + Glyceraldehyde3-phosphate in the cytosol. 2-deoxy-D-ribose-5-phosphate acetaldehyde-lyase (D-glyceraldehyde-3-phosphate-forming) (EC 4.1.2.4), encoded by EOT28760.1 or EOT28759.1 or EOT23985.1.
- Glyceraldehyde3-phosphate + Sedoheptulose7-phosphate ⇌ ribose-5-phosphate + D-Xylulose5-phosphate in the cytosol. Sedoheptulose-7-phosphate:D-glyceraldehyde-3-phosphate glycolaldehyde transferase (EC 2.2.1.1), encoded by EOT28761.1 or EOT23449.1 or EOT23450.1 or EOT28762.1.
- ribose-5-phosphate ⇌ D-Ribulose5-phosphate in the cytosol. D-ribose-5-phosphate aldose-ketose-isomerase (EC 5.3.1.6), encoded by EOT28756.1 or EOT24253.1.
- D-Ribulose5-phosphate ⇌ D-Xylulose5-phosphate in the cytosol. D-Ribulose-5-phosphate 3-epimerase (EC 5.1.3.1), encoded by EOT24286.1.
- ATP + ribose-5-phosphate ⇌ AMP + H+ + PRPP in the cytosol. ATP:D-ribose-5-phosphate diphosphotransferase (EC 2.7.6.1), encoded by EOT23398.1.
- Ribose 1-phosphate ⇌ ribose-5-phosphate in the cytosol. D-Ribose 1,5-phosphomutase (EC 5.4.2.2, 5.4.2.7), encoded by EOT21688.1.
- Glyceraldehyde3-phosphate + Sedoheptulose7-phosphate → D-Erythrose4-phosphate + 6-O-phosphonato-beta-D-fructofuranose in the cytosol. TRANSALDOL-RXN (EC 2.2.1.2), no gene assigned.
- 6-phospho-D-glucono-1-5-lactone + H2O → 6-Phospho-D-gluconate + H+ in the cytosol. 6-Phospho-D-glucono-1,5-lactone lactonohydrolase (EC 3.1.1.31), encoded by EOT27542.1.
- deoxyribose-1-phosphate ⇌ deoxyribose-5-phosphate in the cytosol. 2-Deoxy-D-ribose 1-phosphate 1,5-phosphomutase (EC 5.4.2.7), encoded by EOT21688.1.